One subsystem of Serinicoccus-marinus (paromita98/RECONSTRUCTION-OF-GENOME-SCALE-METABOLIC-MODEL), a genome-scale metabolic model of Serinicoccus marinus: 4 reactions.

- ATP + CoA + Anthranilate → PPi + AMP + Anthranilyl-CoA in the cytosol. Anthranilate:CoA ligase (AMP-forming) (EC 6.2.1.32), no gene assigned. KEGG R00982; MetaNetX MNXR106771.
- 2 H+ + O2 + 2 NADH + Anthranilyl-CoA → H2O + 2 NAD + 2-Amino-5-oxo-cyclohex-1-enecarboxy-CoA in the cytosol. anthranilyl-CoA,NADH:oxygen oxidoreductase (de-aromatizing) (EC 1.14.13.40), no gene assigned. KEGG R03998; MetaNetX MNXR108578.
- 2 H+ + O2 + 2 NADPH + Anthranilyl-CoA → H2O + 2 NADP + 2-Amino-5-oxo-cyclohex-1-enecarboxy-CoA in the cytosol. anthranilyl-CoA,NADH:oxygen oxidoreductase (de-aromatizing) (EC 1.14.13.40), no gene assigned. KEGG R03999; MetaNetX MNXR108579.
- ATP + CoA + N-Methylanthranilate → PPi + AMP + N-Methylanthraniloyl-CoA in the cytosol. N-Methylanthranilate:CoA ligase (AMP-forming) (EC 6.2.1.32), no gene assigned. KEGG R07416; MetaNetX MNXR111059.

Subsystem: anthranilate degradation II (aerobic)